EMBL GEMs Yersinia enterocolitica subsp enterocolitica 8081, a genome-scale metabolic model of Yersinia enterocolitica subsp enterocolitica 8081: subsystems with one or two reactions
The model file names no subsystems; reactions are grouped by the subsystem or pathway that their identifiers have in BiGG, VMH, KEGG or MetaCyc, so a group may be only a fragment of its pathway.

PHAs Metabolism
1. 3 Hydroxyacyl ACPCoA Transacylase
   (R)-3-Hydroxydodecanoyl-[acyl-carrier protein] + CoA <=> Acyl carrier protein + (R)-3-Hydroxydodecanoyl-CoA  (cytosol)
2. R  Hydroxyacyl CoANADP oxidoreductase
   3-Oxododecanoyl-CoA + H+ + NADPH <=> NADP+ + (R)-3-Hydroxydodecanoyl-CoA  (cytosol)
   Genes: YP_001005139.1

Tyrosine metabolism
1. 5 carboxymethyl 2 hydroxymuconate delta isomerase, EC 5.3.3.10
   5-Carboxymethyl-2-hydroxymuconate => 5-Carboxy-2-oxohept-3-enedioate  (cytosol)
2. 2-hydroxyhepta-2,4-diene-1,7-dioate isomerase
   2-Hydroxyhepta-2-4-dienedioate <=> 2-Oxohept-3-ene-1,7-dioate  (cytosol)
   Genes: YP_001006586.1

Carbohydrate Metabolism
1. Acetolactate decarboxylase, EC 4.1.1.5
   (S)-2-Acetolactate + H+ => CO2 + R Acetoin  (cytosol)
   Genes: YP_001008160.1

Vitamins and Cofactor Biosynthesis
1. Acyl Carrier Protein Synthase, EC 3.6.1.-
   CoA + H2O => 2 H+ + Pantetheine 4'-phosphate + Adenosine 3',5'-bisphosphate  (cytosol)
   Genes: YP_001006056.1
2. Oxygen Independent coproporphyrinogen-III oxidase
   2 S-Adenosyl-L-methionine + Coproporphyrinogen III + 2 NADPH + 2 Ferredoxin (oxidized form 4:2) => 2 CO2 + 2 5'-Deoxyadenosine + 2 H+ + 2 L-Methionine + 2 NADP+ + Protoporphyrinogen IX + 2 Ferredoxin (reduced form 4:2)  (cytosol)
   Genes: YP_001004713.1

TCA cycle
1. Pyruvate dehydrogenase (dihydrolipoamide dehydrogenase) reversible, EC 1.8.1.4
   NAD+ + Dihydrolipoamide => H+ + NADH + Lipoamide  (cytosol)
   Genes: YP_001004524.1
2. Oxoglutarate dehydrogenase (lipoamide), EC 1.2.4.2
   2-Oxoglutarate + H+ + Lipoamide <=> CO2 + S Succinyldihydrolipoamide  (cytosol)

1 2 Propanediol Catabolism
1. Alcohol dehydrogenase Propanal, EC 1.1.1.202
   H+ + NADH + Propanal <=> NAD+ + 1-Propanol  (cytosol)
   Genes: YP_001006933.1
2. Methylmalonate-semialdehyde dehydrogenase (propanol), EC 1.2.1.87
   CoA + NAD+ + Propanal <=> H+ + NADH + Propanoyl-CoA  (cytosol)
   Genes: YP_001006932.1

Redox Metabolism
1. Aldehyde dehydrogenase  formaldehyde  NAD, EC 1.2.1.46
   Formaldehyde + H2O + NAD+ => Formate + 2 H+ + NADH  (cytosol)
   Genes: YP_001007877.1

Alternate Carbon and Nitrogen source, Amines and Polyamines Metabolism
1. Betaine-aldehyde dehydrogenase, EC 1.2.1.8
   Betaine aldehyde + H2O + NADP+ => Glycine betaine + 2 H+ + NADPH  (cytosol)

Cellulose Metabolism
1. Cellobiose phosphorylase, EC 2.4.1.20
   Phosphate + Cellobiose <=> D-Glucose 1-phosphate + D-Glucose  (cytosol)
   Genes: YP_001007373.1

Other Amino Acid Metabolism
1. Choline dehydrogenase, EC 1.1.1.1
   Choline + NAD+ => Betaine aldehyde + H+ + NADH  (cytosol)
   Genes: YP_001006472.1

Nucleotides
1. Adenylate kinase
   CMP + CTP <=> 2 CDP  (cytosol)
   Genes: YP_001007271.1
2. Adenylate kinase
   CTP + DCMP <=> CDP + DCDP  (cytosol)
   Genes: YP_001007271.1

Fatty acid activation
1. Fatty acid  CoA ligase  hexadecanoate, EC 6.2.1.3
   ATP + CoA + Hexadecanoate (n-C16:0) => AMP + Palmitoyl-CoA (n-C16:0CoA) + Diphosphate  (cytosol)
   Genes: YP_001005007.1

Fructose and mannose metabolism
1. D Fructose 1 phosphate D glyceraldehyde 3 phosphate lyase, EC 4.1.2.13
   D-Fructose 1-phosphate <=> Dihydroxyacetone phosphate + D-Glyceraldehyde  (cytosol)
   Genes: YP_001004884.1
2. D sorbitol dehydrogenase  D fructose producing, EC 1.1.1.15
   NAD+ + D-Sorbitol => D-Fructose + H+ + NADH  (cytosol)

Methane metabolism
1. Formate dehydrogenase, EC 1.2.1.2
   Formate + NAD+ => CO2 + NADH  (cytosol)
   Genes: YP_001006236.1 and YP_001008273.1

Wood Ljungadhl Pathway
1. Formate Dehydrogenase(Ferredoxin dependent)
   CO2 + H+ + Ferredoxin (reduced form 4:2) => Formate + Ferredoxin (oxidized form 4:2)  (cytosol)
   Genes: YP_001006999.1

Energy Metabolism
1. Quinon:iron(III) oxidoreductase
   2 Fe3+ [extracellular space] + Ubiquinol [cytosol] => 2 Fe2+ [extracellular space] + 2 H+ [extracellular space] + Ubiquinone [cytosol]
2. Hydrogenase (menaquinone8: 2 protons)
   2 H+ [cytosol] + H2 [cytosol] + Menaquinone 8 [cytosol] => Menaquinol 8 [cytosol] + 2 H+ [extracellular space]
   Genes: YP_001007767.1 and YP_001007770.1

Starch and sucrose metabolism
1. Beta-fructofuranosidase
   H2O + Alpha,alpha'-Trehalose 6-phosphate => D-Fructose + D-Glucose 6-phosphate  (cytosol)
   Genes: YP_001007375.1
2. Maltose 6  phosphate glucosidase, EC 3.2.1.122
   H2O + Maltose 6'-phosphate => D-Glucose 6-phosphate + D-Glucose  (cytosol)
   Genes: YP_001007375.1

Glycolysis
1. GADktpp, EC 1.1.99.3
   FAD [cytosol] + D-Gluconate [periplasm] <=> FADH2 [cytosol] + 2-Dehydro-D-gluconate [periplasm]
   Genes: YP_001005417.1 and YP_001005418.1

Calvin cycle/Pentose phosphate pathway
1. Glyoxalase I; Ni-dependent, EC 4.4.1.5
   (R)-S-Lactoylglutathione <=> Reduced glutathione + Methylglyoxal  (cytosol)
   Genes: YP_001006393.1

Glutathione metabolism
1. Glutathione peridoxase, EC 1.11.1.9
   2 Reduced glutathione + Hydrogen peroxide => Oxidized glutathione + 2 H2O  (cytosol)
   Genes: YP_001006434.1

Butanoate metabolism
1. HCO3 equilibration reaction, EC 4.2.1.1
   CO2 + H2O <=> H+ + Bicarbonate  (cytosol)
   Genes: YP_001005059.1 or YP_001007524.1 (can also be spontaneous)

Central Metabolism
1. Inositol 2-dehydrogenase, EC 1.1.1.18
   Myo-Inositol + NAD+ => H+ + NADH + 2-Inosose  (cytosol)
   Genes: YP_001007056.1 or YP_001008169.1 or YP_008769927.1

Nucleotide Metabolism
1. 5-Methylcytosine aminohydrolase, EC 3.5.4.1
   H+ + H2O + 5-Methylcytosine <=> Ammonium + Thymine  (cytosol)
   Genes: YP_001005364.1

Polyprenyl Metabolism
1. 2C-methyl-D-erythritol 2,4 cyclodiphosphate dehydratase
   2-C-methyl-D-erythritol 2,4-cyclodiphosphate + H+ => 1-hydroxy-2-methyl-2-(E)-butenyl 4-diphosphate + H2O  (cytosol)
   Genes: YP_001005405.1

Inositol phosphate metabolism
1. Myo Inositol 1 phosphate synthase, EC 5.5.1.4
   D-Glucose 6-phosphate => 1D-myo-Inositol 1-phosphate  (cytosol)

Inositol Metabolism
1. Methylmalonate-semialdehyde dehydrogenase (malonic semialdehyde), EC 1.2.1.27
   CoA + Malonate semialdehyde + NAD+ => Acetyl-CoA + CO2 + NADH  (cytosol)
   Genes: YP_001008174.1

Other
1. Ammomnium proton dissociation
   H+ + Ammonia <=> Ammonium  (cytosol)
   Genes: none (spontaneous)

Biomass and maintenance functions
1. Nucleoside-triphosphatase (ATP), EC 3.6.4.9
   ATP + H2O => ADP + H+ + Phosphate  (cytosol)
   Genes: YP_001004744.1 or YP_001004798.1 or YP_001004963.1 or YP_001005393.1
2. ATP maintenance requirement, EC 3.6.1.15, 3.6.1.3, 3.6.1.5
   ATP + H2O => ADP + H+ + Phosphate  (cytosol)
   Genes: none (spontaneous)

Nitrite metabolism
1. NTRARz
   Nitrate + Reduced thioredoxin => H2O + Nitrite + Oxidized thioredoxin  (cytosol)
   Genes: YP_001007352.1

Respiration
1. Polyphosphate kinase
   ATP + Diphosphate => ADP + Inorganic triphosphate  (cytosol)
   Genes: YP_001005449.1
2. Polyphosphate kinase
   ATP + Phosphate => ADP + Diphosphate  (cytosol)
   Genes: YP_001005449.1

Vitamin B6 metabolism
1. Pyridoxine oxidase, EC 1.4.3.5
   O2 + Pyridoxine => Hydrogen peroxide + Pyridoxal  (cytosol)
   Genes: YP_001004747.1

Raffinose Metabolism
1. Raffinose hydrolyzing enzyme, EC 3.2.1.26
   H2O + Raffinose => D-Fructose + Melibiose  (cytosol)
   Genes: YP_001004911.1 or YP_001006900.1

Alternate Carbon source
1. Raffinose hydrolase, EC 3.2.1.26
   H2O + Raffinose => D-Fructose + Melibiose  (periplasm)
   Genes: YP_001006900.1

PEP-dependent transporter
1. D-sorbitol transport via PEP:Pyr PTS
   Phosphoenolpyruvate [cytosol] + D-Sorbitol [extracellular space] => Pyruvate [cytosol] + D-Sorbitol 6-phosphate [cytosol]
   Genes: YP_001005427.1 and YP_001005428.1 and YP_001005429.1 and YP_001005531.1 and YP_001005532.1

Secondary transporters
1. D sorbitol transport in via proton symport
   H+ [extracellular space] + D-Sorbitol [extracellular space] => H+ [cytosol] + D-Sorbitol [cytosol]
   Genes: YP_001005715.1

Amino acids and related molecules
1. O succinylhomoserine lyase  methanethiol, EC 4.2.99.9
   O-Succinyl-L-homoserine + Methanethiol => H+ + L-Methionine + Succinate  (cytosol)

Oxidoreduction of electron transfer metabolites
1. Succinyl-coA reductase (NADPH), EC 1.2.1.76
   H+ + NADPH + Succinyl-CoA <=> CoA + NADP+ + Succinic semialdehyde  (cytosol)
   Genes: YP_001007944.1

Amino Acid Metabolism
1. Phosphoserine:homoserine phosphotransferase
   L-Homoserine + O-Phospho-L-serine => O-Phospho-L-homoserine + L-Serine  (cytosol)
   Genes: YP_001008129.1

Aromatic Compound degradation
1. Succinyl:benzoate CoA transferase
   4 H+ + Succinyl-CoA + Benzoate <=> Succinate + Benzoyl-CoA  (cytosol)
   Genes: YP_001007421.1
2. Succinyl:4-hydroxybenzoate CoA transferase
   4-Hydroxybenzoate + Succinyl-CoA <=> Succinate + 4 hydroxybenoyl CoA  (cytosol)
   Genes: YP_001007421.1

SUCC transport
1. Succinate transport via ABC system
   ATP [cytosol] + H2O [cytosol] + Succinate [extracellular space] => ADP [cytosol] + H+ [cytosol] + Phosphate [cytosol] + Succinate [cytosol]
   Genes: YP_001006836.1

FUM transport
1. Succinate:fumarate antiporter
   Succinate [cytosol] + Fumarate [extracellular space] <=> Fumarate [cytosol] + Succinate [extracellular space]
   Genes: YP_001005186.1 or YP_001006970.1

Phosphate and sulfur
1. Sulfite reductase  NADPH2, EC 1.8.1.2
   4 H+ + 3 NADPH + Sulfite => 3 H2O + Hydrogen sulfide + 3 NADP+  (cytosol)
   Genes: YP_001007463.1

Cofactor and Prosthetic Group Metabolism
1. Hydrogen peroxide reductase (thioredoxin), EC 1.11.1.16
   Hydrogen peroxide + Reduced thioredoxin => 2 H2O + Oxidized thioredoxin  (cytosol)
   Genes: YP_001006434.1 or (YP_001004558.1 and YP_001005463.1) or (YP_001005463.1 and YP_001005623.1) or (YP_001005463.1 and YP_001007419.1)

Thiamine metabolism
1. Thiaminase, EC 3.5.99.2
   H2O + Thiamin => 4-Amino-5-hydroxymethyl-2-methylpyrimidine + 4-Methyl-5-(2-hydroxyethyl)-thiazole + H+  (cytosol)

Tryptophan metabolism
1. Tryptophan transaminase, EC 2.6.1.27
   2-Oxoglutarate + L-Tryptophan <=> L-Glutamate + Indolepyruvate  (cytosol)
   Genes: YP_001005281.1 or YP_001005624.1 or YP_001006677.1 or YP_001006861.1 or YP_001008280.1

Transport, ABC system
1. Urea transport via ABC system (periplasm)
   ATP [cytosol] + H2O [cytosol] + Urea [periplasm] => ADP [cytosol] + H+ [cytosol] + Phosphate [cytosol] + Urea [cytosol]
   Genes: YP_001007058.1 and YP_001007059.1 and YP_001007060.1 and YP_001007061.1 and YP_001007062.1